AGORA2 Streptococcus agalactiae PR06: Propanoate metabolism
Organism: Streptococcus agalactiae PR06
9 reactions and 17 genes.

1. 2-Hydroxybutyrate:NAD+ Oxidoreductase (2HBO), EC 1.1.1.27
   2-Hydroxybutyrate + NAD+ <-> 2-Oxobutanoate + H+ + NADH  (cytosol)
   Genes: WP_000197060.1 or QOR44_RS04470 [WP_000127487.1] or G423_RS0103785 or G423_RS0108355

2. 2-Oxobutanoate formate lyase (OBTFL), EC 2.3.1.54
   2-Oxobutanoate + CoA -> Formate + Propanoyl-CoA  (cytosol)
   Genes: G423_RS0110240 or G423_RS0102945

3. Phosphate acetyltransferase (PTA2), EC 2.3.1.8
   phosphate + Propanoyl-CoA -> CoA + Propanoyl phosphate  (cytosol)
   Genes: WP_032455489.1 or G423_RS0109750

4. Propionate kinase (PPAKr), EC 2.7.2.1
   ADP + Propanoyl phosphate <-> ATP + Propionate  (cytosol)
   Genes: G423_RS0101305 or WP_000047534.1

5. S 2 Methyl 3 oxopropanoyl CoA pyruvate carboxyltransferase (PYRCT)
   (S)-methylmalonyl-CoA(5-) + Pyruvate <-> Oxaloacetate + Propanoyl-CoA  (cytosol)
   Genes: G423_RS0108680 or WP_001016473.1

6. Malonyl CoA pyruvate carboxytransferase (MALCOAPYRCT)
   Malonyl-CoA + Pyruvate <-> Acetyl-CoA + Oxaloacetate  (cytosol)
   Genes: WP_001016473.1 or G423_RS0108680

7. Acetoacetyl Coenzyme A:Acetate Coa-Transferase (AACOAT), EC 6.2.1.16
   Acetoacetate + ATP + CoA -> Acetoacetyl-CoA + AMP + Diphosphate  (cytosol)
   Genes: unknown gene and (G423_RS0106460 or QOR44_RS02590 [WP_000894050.1])

8. ATP:branched-chain-fatty-acid 1-phosphotransferase (BFAPT)
   ATP + H+ + Isobutyrate, 2-Methylpropanoate <-> 2-Methylpropanoyl phosphate + ADP  (cytosol)
   Genes: QOR44_RS01920 [WP_000869695.1]

9. 3-Oxopropanoate:NADP+ oxidoreductase (decarboxylating, CoA-acetylating) (MMSAD5)
   CoA + 3-oxopropanoate + NADP+ <-> H+ + Malonyl-CoA + NADPH  (cytosol)
   Genes: G423_RS0108645 or WP_000542450.1